One subsystem of 2807624.3 (emmamglass/PATHGENN), a genome-scale metabolic model of Staphylococcus sp. SM9054: 4 reactions and 1 gene.
The model file names no subsystems; reactions are grouped by the subsystem or pathway that their identifiers have in BiGG, VMH, KEGG or MetaCyc, so a group may be only a fragment of its pathway.
Identifiers like cbb:CLD_2374 are KEGG genes, often of other species, which seem to stand in for this genome's matching genes.

1. Glycochenodeoxycholate amidohydrolase, EC 3.5.1.24
   Glycochenodeoxycholate + H2O <=> Chenodiol + Glycine  (cytosol)
   Genes: cbb:CLD_2374

2. Glycocholate amidohydrolase, EC 3.5.1.24
   Glycocholate + H2O <=> Cholate + Glycine  (cytosol)
   Genes: cbb:CLD_2374

3. Taurocholate amidohydrolase, EC 3.5.1.24
   Taurocholate + H2O <=> Taurine + Cholate  (cytosol)
   Genes: cbb:CLD_2374

4. chenodeoxycholoyltaurine amidohydrolase, EC 3.5.1.24, 3.5.1.74
   Taurochenodeoxycholate + H2O <=> Taurine + Chenodiol  (cytosol)
   Genes: cbb:CLD_2374

Subsystem: Primary bile acid biosynthesis